One subsystem of Path2Models BMID000000141321, a genome-scale metabolic model of Rhodospirillum rubrum (strain ATCC 11170 / NCIB 8255): 6 reactions and 17 genes.
The model assigns no subsystems; reactions are grouped by the KEGG pathway of their KEGG reaction, so a group may be only a fragment of its pathway. Arrows are two-way because the pipeline did not curate directions.

1. reduced ferredoxin:acetylene oxidoreductase (ATP-hydrolysing), EC 1.18.6.1
   2 H(+) + reduced ferredoxin + H2O + ATP + acetylene ⇌ oxidized ferredoxin + ADP + phosphate + ethene  (intracellular)
   Genes: Rru_A0772 or Rru_A0773 or Rru_A0793 or Rru_A0794 or Rru_A0795 or Rru_A1010 or Rru_A1011 or Rru_A1012 or Rru_A1392 or Rru_A1393 or Rru_A1394 or Rru_A1395 or Rru_A2268

2. trans-3-Chloro-2-propene-1-ol:NAD+ oxidoreductase, EC 1.1.1.1
   H(+) + NADH(2-) + trans-3-Chloroallyl aldehyde ⇌ 3-chloroprop-2-en-1-ol + NAD(+)  (intracellular)
   Genes: Rru_A0930 or Rru_A3405

3. cis-3-chloro-2-propene-1-ol:NAD+ oxidoreductase, EC 1.1.1.1
   H(+) + NADH(2-) + cis-3-Chloroallyl aldehyde ⇌ cis-3-chloroprop-2-en-1-ol + NAD(+)  (intracellular)
   Genes: Rru_A0930 or Rru_A3405

4. Chloroacetaldehyde:NAD+ oxidoreductase, EC 1.2.1.-, 1.2.1.3
   2 H(+) + NADH(2-) + chloroacetate ⇌ chloroacetaldehyde + H2O + NAD(+)  (intracellular)
   Genes: Rru_A0285 or Rru_A0931

5. R05237, EC 1.2.1.3
   H2O + trans-3-Chloroallyl aldehyde ⇌ 2 H(+) + 3-chloroacrylate  (intracellular)
   Genes: Rru_A0285 or Rru_A0931

6. R05238, EC 1.2.1.3
   H2O + cis-3-Chloroallyl aldehyde ⇌ 2 H(+) + cis-3-Chloroacrylic acid  (intracellular)
   Genes: Rru_A0285 or Rru_A0931

Subsystem: Chloroalkane and chloroalkene degradation